annotated_genome (rafaefarrukh/BSc_Thesis), a genome-scale metabolic model of an organism or community that the file does not name: subsystems with one or two reactions
The model file names no subsystems; reactions are grouped by the subsystem or pathway that their identifiers have in BiGG, VMH, KEGG or MetaCyc, so a group may be only a fragment of its pathway.

1. glutarate-semialdehyde:NAD+ oxidoreductase, EC 1.2.1.20
   H2O + NAD + 5-Oxopentanoate -> NADH + 2 H+ + Glutarate  (cytosol)
   Genes: BHNFPM_01180_gene and BHNFPM_00609_gene and BHNFPM_01393_gene and BHNFPM_03424_gene and BHNFPM_01082_gene
2. 6-Amino-2-oxohexanoate cyclation
   2-Oxo-6-aminocaproate -> H2O + H+ + delta1-Piperideine-2-carboxylate  (cytosol)
Subsystem: Lysine degradation

1. dTDPglucose 4,6-hydro-lyase, EC 4.2.1.46
   dTDPglucose -> H2O + dTDP-4-oxo-6-deoxy-D-glucose  (cytosol)
   Genes: BHNFPM_03623_gene
Subsystem: Streptomycin biosynthesis

1. (S)-Lactate:ferricytochrome-c 2-oxidoreductase, EC 1.1.2.3
   2 Cytochrome c3+ + L-Lactate <-> Pyruvate + 2 H+ + 2 Cytochrome c2+  (cytosol)
   Genes: BHNFPM_01548_gene
2. diphosphate:oxaloacetate carboxy-lyase (transphosphorylating;phosphoenolpyruvate-forming), EC 4.1.1.38
   PPi + Oxaloacetate -> Phosphate + CO2 + Phosphoenolpyruvate  (cytosol)
Subsystem: Pyruvate metabolism

1. 2-Amino-4-hydroxy-6-(erythro-1,2,3-trihydroxypropyl) dihydropteridine triphosphate phosphohydrolase (alkaline optimum), EC 3.1.3.1
   3 H2O + 7,8-Dihydroneopterin 3'-triphosphate -> 3 Phosphate + 3 H+ + Dihydroneopterin  (cytosol)
   Genes: BHNFPM_04101_gene and BHNFPM_04404_gene and BHNFPM_02269_gene and BHNFPM_04401_gene
Subsystem: Folate biosynthesis

1. dihydronicotinamide adenine dinucleotide-coenzyme Q reductase, EC 1.6.5.3, 1.6.5.2, 1.6.5.9
   NADH + H+ + Ubiquinone-8 -> NAD + Ubiquinol-8  (cytosol)
   Genes: BHNFPM_01394_gene
2. fumarate reductase complex (i.e. FRD, involved in anaerobic respiration, repressed in aerobic respiration), EC 1.3.5.1, 1.3.99.1
   Succinate + Ubiquinone-8 -> Fumarate + Ubiquinol-8  (cytosol)
   Genes: BHNFPM_03159_gene
Subsystem: aerobic respiration I (cytochrome c)

1. adenosine 3',5'-bisphosphate,sulfite:oxidized-thioredoxin oxidoreductase (3'-phosphoadenosine-5'-phosphosulfate -forming), EC 1.8.4.8
   3-phosphoadenylylsulfate + trdrd -> Adenosine 3-5-bisphosphate + H+ + Sulfite + trdox  (cytosol)
   Genes: BHNFPM_03532_gene and BHNFPM_03165_gene and BHNFPM_03281_gene and BHNFPM_01571_gene and BHNFPM_00461_gene
Subsystem: Sulfur metabolism

1. 1,4-dihydroxy-2-naphthoate octaprenyltransferase, EC 2.5.1.74
   1-4-Dihydroxy-2-naphthoate + Farnesylfarnesylgeraniol -> CO2 + PPi + 2-Demethylmenaquinol 8  (cytosol)
   Genes: BHNFPM_00733_gene
2. S-adenosylmethione:2-demthylmenaquinole methyltransferase (menaquinone 8), EC 2.1.1.163
   S-Adenosyl-L-methionine + 2-Demethylmenaquinol 8 <-> S-Adenosyl-homocysteine + H+ + Menaquinol 8  (cytosol)
   Genes: BHNFPM_02714_gene
Subsystem: superpathway of chorismate metabolism

1. (R)-Pantoate:NADP+ 2-oxidoreductase, EC 1.1.1.169
   NADP + Pantoate <-> NADPH + H+ + 2-Dehydropantoate  (cytosol)
   Genes: BHNFPM_01929_gene and BHNFPM_02869_gene
2. CoA:apo-[acyl-carrier-protein] pantetheinephosphotransferase, EC 2.7.8.7, 2.7.8.-
   CoA + apo-ACP -> Adenosine 3-5-bisphosphate + ACP  (cytosol)
Subsystem: Pantothenate and CoA biosynthesis

1. Succinate:(acceptor) oxidoreductase, EC 1.3.99.1
   FAD + Succinate + H+ -> Fumarate + FADH2  (cytosol)
   Genes: BHNFPM_03159_gene
Subsystem: Carbon fixation pathways in prokaryotes

1. arsenite transporter via uniport
   Arsenite [cytosol] <-> Arsenite [extracellular space]
   Genes: BHNFPM_04352_gene
Subsystem: arsenic detoxification (mammals)

1. D-arabino-hex-3-ulose-6-phosphate isomerase, EC 5.3.1.27
   D-arabino-6-Phospho-hex-3-ulose <-> D-fructose-6-phosphate  (cytosol)
   Genes: BHNFPM_01217_gene
2. D-fructose-1,6-bisphosphate D-glyceraldehyde-3-phosphate-lyase (glycerone-phosphate-forming), EC 4.1.2.13
   D-fructose-1,6-bisphosphate -> Glycerone-phosphate + Glyceraldehyde3-phosphate  (cytosol)
   Genes: BHNFPM_04177_gene
Subsystem: Methane metabolism

1. (R)-3-Hydroxytetradecanoly-[acyl-carrier-protein]:UDP-N-acetyl-glucosamine 3-O-(3-hydroxytetradecanoyl)transferase, EC 2.3.1.129
   UDP-N-acetylglucosamine + H+ + HMA -> UDP-3-O-(beta-hydroxymyristoyl)-N-acetylglucosamine + ACP  (cytosol)
   Genes: BHNFPM_02001_gene and BHNFPM_01022_gene
Subsystem: Lipopolysaccharide biosynthesis

1. acyl-[acyl-carrier-protein] synthetase  (n-C10:0), EC 6.2.1.20
   ATP + Decanoate + ACP -> PPi + AMP + H+ + Decanoyl-ACP  (cytosol)
   Genes: BHNFPM_02001_gene and BHNFPM_01022_gene
Subsystem: 9-decynoate biosynthesis

1. D-Glyceraldehyde:NAD+ oxidoreductase, EC 1.2.1.3
   H2O + NAD + D-Glyceraldehyde -> NADH + 2 H+ + Glycerate  (cytosol)
   Genes: BHNFPM_01180_gene and BHNFPM_00609_gene and BHNFPM_01393_gene and BHNFPM_03424_gene and BHNFPM_01082_gene
2. ATP:glycerol 3-phosphotransferase, EC 2.7.1.30
   ATP + Glycerol -> ADP + H+ + Glycerol-3-phosphate  (cytosol)
   Genes: BHNFPM_02324_gene
Subsystem: Glycerolipid metabolism

1. 3-oxo-glutaryl-[acp] methyl ester synthase
   Malonyl-acyl-carrierprotein- + Malonyl-acp-methyl-ester <-> CO2 + ACP + 3-Ketoglutaryl-ACP-methyl-ester  (cytosol)
   Genes: BHNFPM_02895_gene and BHNFPM_01021_gene
2. RXN-11479, EC 2.3.1.41
   Malonyl-acyl-carrierprotein- + Glutaryl-ACP-methyl-esters -> CO2 + ACP + 3-Ketopimeloyl-ACP-methyl-esters  (cytosol)
   Genes: BHNFPM_02895_gene and BHNFPM_01021_gene
Subsystem: biotin biosynthesis I

1. H2Ot5
   H2O [extracellular space] <-> H2O [cytosol]
Subsystem: Transport, Nuclear

1. 2-Oxo-4-methyl-3-carboxypentanoate decarboxylation
   H+ + 2-isopropyl-3-oxosuccinate -> CO2 + 4MOP  (cytosol)
Subsystem: Valine, leucine and isoleucine biosynthesis

1. rxn02989
   2-Amino-3-carboxymuconate semialdehyde -> H2O + Quinolinate  (cytosol)
Subsystem: Tryptophan metabolism

1. ATP aminohydrolase, EC 3.5.4.18
   H2O + ATP + H+ -> NH3 + ITP  (cytosol)
Subsystem: Nucleotide Salvage Pathway

1. L-2-amino-3-oxobutanoate decarboxylation (spontaneous)
   H+ + L-2-Amino-acetoacetate -> CO2 + Aminoacetone  (cytosol)
Subsystem: aminopropanol phosphate biosynthesis II

1. CO2 transporter via diffusion
   CO2 [extracellular space] <-> CO2 [cytosol]
Subsystem: Transport, Peroxisomal

1. RXN-8243
   H2O2 + 2-Oxo-6-aminocaproate -> H2O + CO2 + 5-Aminopentanoate  (cytosol)
Subsystem: L-lysine degradation VII

1. acetaldehyde transport via diffusion (extracellular to periplasm)
   Acetaldehyde [cytosol] <-> Acetaldehyde [extracellular space]
Subsystem: Transport, Mitochondrial

1. acetaldehyde:NAD+ oxidoreductase (CoA-acetylating), EC 1.2.1.10
   NAD + CoA + Acetaldehyde -> NADH + Acetyl-CoA + H+  (cytosol)
Subsystem: Phenylalanine metabolism

1. acetyl-CoA:phosphate acetyltransferase, EC 2.3.1.8
   Phosphate + Acetyl-CoA -> CoA + Acetylphosphate  (cytosol)
2. ATP:acetate phosphotransferase, EC 2.7.2.1, 2.7.2.15
   Acetylphosphate + ADP -> ATP + Acetate  (cytosol)
Subsystem: Taurine and hypotaurine metabolism

1. Formate:NAD+ oxidoreductase, EC 1.2.1.2, 1.17.1.9
   NAD + Formate -> NADH + CO2  (cytosol)
Subsystem: Glyoxylate and dicarboxylate metabolism

1. F(1)-ATPase, EC 3.6.3.14, 7.1.2.2
   ADP [cytosol] + Phosphate [cytosol] + 4 H+ [extracellular space] -> H2O [cytosol] + ATP [cytosol] + 3 H+ [cytosol]
Subsystem: ATP biosynthesis

1. 3-Oxopropanoate:NAD+ oxidoreductase (decarboxylating, CoA-acetylating), EC 1.2.1.27, 1.2.1.18
   NADH + CO2 + Acetyl-CoA -> 3-Oxopropanoate + NAD + CoA  (cytosol)
2. 3-Oxopropanoate:NADP+ oxidoreductase (decarboxylating, CoA-acetylating), EC 1.2.1.18
   NADP + CoA + 3-Oxopropanoate -> NADPH + CO2 + Acetyl-CoA  (cytosol)
Subsystem: beta-Alanine metabolism

1. acetyl-CoA:oxaloacetate C-acetyltransferase [(pro-S)-carboxymethyl-forming, ADP-phosphorylating], EC 2.3.3.8
   ATP + CoA + Citrate -> Oxaloacetate + ADP + Phosphate + Acetyl-CoA  (cytosol)
2. Succinate:CoA ligase (ADP-forming), EC 6.2.1.5
   ATP + CoA + Succinate -> Succinyl-CoA + ADP + Phosphate  (cytosol)
Subsystem: Citrate cycle (TCA cycle)

1. L-alanyl-gamma-D-glutamyl-meso-diaminopimelate hydrolase
   meso-2,6-Diaminopimelate + L-alanine-D-glutamate -> L-alanine-D-glutamate-meso-2,6-diaminoheptanedioate + H2O  (cytosol)
2. UDP-N-acetylmuramate:L-alanyl-gamma-D-glutamyl-meso-diaminopimelate ligase
   ATP + UDP-MurNAc + L-alanine-D-glutamate-meso-2,6-diaminoheptanedioate -> UDP-N-acetylmuramoyl-L-alanyl-D-gamma-glutamyl-meso-2-6-diaminopimelate + ADP + Phosphate + H+  (cytosol)
Subsystem: Murein Recycling

1. Fe2+:NAD+ oxidoreductase, EC 1.16.1.7
   NADH + 2 fe3 -> NAD + H+ + 2 Fe2+  (cytosol)
Subsystem: iron reduction and absorption

1. UDP-N-acetyl-D-mannosamine:N-acetyl-beta-D-glucosaminyldiphosphoundecaprenol beta-1,4-N-acetylmannosaminyltransferase, EC 2.4.1.187
   UDP-N-acetyl-D-mannosamine + Undecaprenyl diphospho N-acetyl-glucosamine -> N-Acetyl-beta-D-mannosaminyl-1,4-N-acetyl-D- glucosaminyldiphosphoundecaprenol + UDP  (cytosol)
Subsystem: poly(ribitol phosphate) wall teichoic acid biosynthesis I (B. subtilis)

1. L-Aspartate-4-semialdehyde hydro-lyase (adding pyruvate and cyclizing), EC 4.2.1.52
   L-Aspartate4-semialdehyde + Pyruvate -> Dihydrodipicolinate + 2 H2O + H+  (cytosol)
   Genes: BHNFPM_02085_gene
Subsystem: L-lysine biosynthesis I

1. trans-hexaprenyltranstransferase, EC 2.5.1.-, 2.5.1.30
   all-trans-Hexaprenyl diphosphate + Isopentenyldiphosphate -> PPi + H+ + all-trans-Heptaprenyl diphosphate  (cytosol)
   Genes: BHNFPM_02713_gene
Subsystem: Teichoic acid biosynthesis

1. UDP-N-acetyl-D-glucosamine pyrophosphohydrolase (periplasm), EC 3.6.1.45
   N-Acetyl-D-glucosamine1-phosphate + 2 H+ + UMP -> H2O + UDP-N-acetylglucosamine  (cytosol)
Subsystem: Alternate Carbon Metabolism

1. ATP:riboflavin 5'-phosphotransferase, EC 2.7.1.26
   ATP + Riboflavin -> ADP + FMN + H+  (cytosol)
2. FAD nucleotidohydrolase, EC 3.6.1.18, 3.6.1.9
   AMP + FMN + 2 H+ -> H2O + FAD  (cytosol)
Subsystem: Riboflavin metabolism

1. acetyl-CoA:acetoacetyl-CoA C-acetyltransferase (thioester-hydrolysing, carboxymethyl-forming), EC 4.1.3.5, 2.3.3.10
   H2O + Acetyl-CoA + Acetoacetyl-CoA -> HMG-CoA + CoA + H+  (cytosol)
Subsystem: Synthesis and degradation of ketone bodies

1. guanylate kinase (GMP:dATP)
   GMP + H+ + dATP -> GDP + dADP  (cytosol)
Subsystem: Purine and Pyrimidine Biosynthesis

1. S-adenosyl-L-methionine:N,N-dimethylglycine N-methyltransferase, EC 2.1.1.-, 2.1.1.161, 2.1.1.157, 2.1.1.162
   S-Adenosyl-homocysteine + H+ + BET -> S-Adenosyl-L-methionine + Dimethylglycine  (cytosol)
2. S-adenosyl-L-methionine:sarcosine N-methyltransferase, EC 2.1.1.-, 2.1.1.156, 2.1.1.157, 2.1.1.162
   Dimethylglycine + S-Adenosyl-homocysteine + H+ -> Sarcosine + S-Adenosyl-L-methionine  (cytosol)
Subsystem: glycine betaine biosynthesis IV (from glycine)

1. Fatty acid oxidation (n-C16:1)
   7 NADH + PPi + AMP + 8 Acetyl-CoA + 2 H+ + 6 FADH2 -> 7 H2O + ATP + 7 NAD + 8 CoA + 6 FAD + hexadecenoate  (cytosol)
Subsystem: Fatty Acid Metabolism

1. UDPglucose:D-fructose-6-phosphate 2-alpha-D-glucosyltransferase, EC 2.4.1.14
   UDP + 6-Phosphosucrose -> UDP-glucose + D-fructose-6-phosphate  (cytosol)
Subsystem: Starch and sucrose metabolism

1. ATP phosphohydrolase (polar-amino-acid-importing), EC 3.6.3.21
   H2O [cytosol] + ATP [cytosol] + L-Lysine [extracellular space] -> ADP [cytosol] + Phosphate [cytosol] + L-Lysine [cytosol] + H+ [cytosol]
Subsystem: ATP-driven transport

1. L-asparagine transport in via proton symport
   H+ [extracellular space] + L-Asparagine [extracellular space] -> H+ [cytosol] + L-Asparagine [cytosol]
Subsystem: Transport, Vacuolar

1. 2-succinyl-6-hydroxy-2,4-cyclohexadiene-1-carboxylate synthase
   Isochorismate + 4-Oxobutanoate -> SHCHC + Pyruvate  (cytosol)
Subsystem: Cofactor Metabolism

1. Adenosine 3',5'-bisphosphate 3'-phosphohydrolase, EC 3.1.3.7
   H2O + Adenosine 3-5-bisphosphate -> Phosphate + AMP  (cytosol)
Subsystem: Cysteine Metabolism

1. 5,6,7,8-Tetrahydrofolate:NAD+ oxidoreductase, EC 1.5.1.3
   Folate + 2 NADH + 2 H+ -> 2 NAD + Tetrahydrofolate  (cytosol)
2. Formate:tetrahydrofolate ligase (ADP-forming), EC 6.3.4.3
   ATP + Formate + Tetrahydrofolate -> ADP + Phosphate + 10-Formyltetrahydrofolate  (cytosol)
   Genes: BHNFPM_02635_gene
Subsystem: One carbon pool by folate

1. S-adenosyl-L-methionine:uroporphyrinogen-III C-methyltransferase, EC 2.1.1.107
   S-Adenosyl-L-methionine + UroporphyrinogenIII -> Precorrin 1 + S-Adenosyl-homocysteine + H+  (cytosol)
2. S-adenosyl-L-methionine:precorrin-1 C-methyltransferase, EC 2.1.1.107
   S-Adenosyl-L-methionine + Precorrin 1 -> S-Adenosyl-homocysteine + Precorrin 2  (cytosol)
Subsystem: adenosylcobalamin biosynthesis II (aerobic)

1. alanine racemase, EC 5.1.1.1
   L-Alanine -> D-Alanine  (cytosol)
   Genes: BHNFPM_00336_gene
2. D-AlanineD-Alanine ligase (ADP-forming), EC 6.3.2.4
   ATP + 2 D-Alanine -> Ala-Ala + ADP + Phosphate + H+  (cytosol)
   Genes: BHNFPM_00326_gene
Subsystem: D-Alanine metabolism

1. 2-Octaprenylphenol hydroxylase (anaerobic)
   2-Octaprenylphenol + 3 H2O + 2 ATP + NAD -> 2-Octaprenyl-6-hydroxyphenol + NADH + 2 ADP + 2 Phosphate + 3 H+  (cytosol)
Subsystem: Cofactor and Prosthetic Group Biosynthesis

1. geranylgeranyl-diphosphate:isopentenyl-diphosphate transtransferase, EC 2.5.1.81
   Isopentenyldiphosphate + Geranylgeranyl diphosphate -> pendp + PPi + H+  (cytosol)
Subsystem: ophiobolin F biosynthesis

1. UDP-N-acetyl-D-glucosamine:undecaprenyl-phosphate N-acetyl-D-glucosamine phosphotransferase, EC 2.7.8.33
   UDP-N-acetylglucosamine + Undecaprenylphosphate -> UMP + Undecaprenyl diphospho N-acetyl-glucosamine  (cytosol)
Subsystem: enterobacterial common antigen biosynthesis

1. ATP:thiamin-phosphate phosphotransferase, EC 2.7.4.16
   ATP + H+ + Thiamine phosphate -> ADP + TPP  (cytosol)
Subsystem: Thiamine metabolism

1. Pyridoxal 5-phosphate synthase
   L-Glutamine + Glyceraldehyde3-phosphate + D-Ribulose5-phosphate -> 3 H2O + Phosphate + Pyridoxal phosphate + L-Glutamate + H+  (cytosol)
Subsystem: Vitamin B6 metabolism

1. L-alanyl-gamma-L-glutamate peptidase, EC 3.4.13.18
   L-Glutamate + L-Alanine -> L-alanine-L-glutamate + H2O  (cytosol)
2. L-alanyl-gamma-glutamate epimerase, EC 5.1.1.-, 5.1.1.20
   L-alanine-L-glutamate -> L-alanine-D-glutamate  (cytosol)
Subsystem: muropeptide degradation